One subsystem of AGORA2 Escherichia coli EPEC C342 62, a genome-scale metabolic model of Escherichia coli EPEC C342 62, version 2.01: 1154 reactions (part 4 of 5).

689. Ketoprofen Glucuronide diffusion extracellular to periplasm
   Ketoprofen Glucuronide [extracellular space] <-> Ketoprofen Glucuronide [periplasm]

690. Glucuronate transport in via proton symport Ketoprofen Glucuronide, periplasmatic
   H+ [periplasm] + Ketoprofen Glucuronide [periplasm] -> H+ [cytosol] + Ketoprofen Glucuronide [cytosol]

691. beta-glucuronidase reaction product export Ketoprofen (2-(3-Benzoylphenyl)Propionic Acid), periplasmatic
   Ketoprofen (2-(3-Benzoylphenyl)Propionic Acid) [cytosol] -> Ketoprofen (2-(3-Benzoylphenyl)Propionic Acid) [periplasm]

692. Ketoprofen (2-(3-Benzoylphenyl)Propionic Acid) diffusion extracellular to periplasm
   Ketoprofen (2-(3-Benzoylphenyl)Propionic Acid) [extracellular space] <-> Ketoprofen (2-(3-Benzoylphenyl)Propionic Acid) [periplasm]

693. potassium diffusion extracellular to periplasm
   potassium [extracellular space] <-> potassium [periplasm]

694. potassium transport via uniport reversible (facilitated diffusion), periplasmatic
   potassium [periplasm] <-> potassium [cytosol]

695. potassium proton antiporter irreversible, periplasmatic
   H+ [periplasm] + potassium [cytosol] -> H+ [cytosol] + potassium [periplasm]

696. Lactulose diffusion extracellular to periplasm
   Lactulose [extracellular space] <-> Lactulose [periplasm]

697. Lactulose transport via proton symport, periplasmatic
   H+ [periplasm] + Lactulose [periplasm] <-> H+ [cytosol] + Lactulose [cytosol]

698. D-lactate diffusion extracellular to periplasm
   D-lactate [extracellular space] <-> D-lactate [periplasm]

699. D-Lactate Transport via Proton Symport, periplasmatic
   H+ [periplasm] + D-lactate [periplasm] <-> H+ [cytosol] + D-lactate [cytosol]

700. L-lactate diffusion extracellular to periplasm
   L-lactate [extracellular space] <-> L-lactate [periplasm]

701. L-Lactate Reversible Transport via Proton Symport, periplasmatic
   H+ [periplasm] + L-lactate [periplasm] <-> H+ [cytosol] + L-lactate [cytosol]

702. Lactose diffusion extracellular to periplasm
   Lactose [extracellular space] <-> Lactose [periplasm]

703. lactose transport via ABC system (import), periplasmatic
   ATP [cytosol] + H2O [cytosol] + Lactose [periplasm] -> ADP [cytosol] + H+ [cytosol] + Lactose [cytosol] + phosphate [cytosol]

704. Lactose transport via proton symport, periplasmatic
   H+ [periplasm] + Lactose [periplasm] <-> H+ [cytosol] + Lactose [cytosol]

705. L-cysteate(1-) diffusion extracellular to periplasm
   L-cysteate(1-) [extracellular space] <-> L-cysteate(1-) [periplasm]

706. L-cysteate transport via ABC system, periplasmatic
   L-cysteate(1-) [periplasm] + ATP [cytosol] + H2O [cytosol] -> L-cysteate(1-) [cytosol] + ADP [cytosol] + H+ [cytosol] + phosphate [cytosol]

707. L-leucine diffusion extracellular to periplasm
   L-leucine [extracellular space] <-> L-leucine [periplasm]

708. L-leucine transport via ABC system, periplasmatic
   ATP [cytosol] + H2O [cytosol] + L-leucine [periplasm] -> ADP [cytosol] + H+ [cytosol] + L-leucine [cytosol] + phosphate [cytosol]

709. L-leucine reversible transport via proton symport, periplasmatic
   H+ [periplasm] + L-leucine [periplasm] <-> H+ [cytosol] + L-leucine [cytosol]

710. Transport of L-Leucine via Sodium Symport, periplasmatic
   L-leucine [periplasm] + Sodium [periplasm] -> L-leucine [cytosol] + Sodium [cytosol]

711. beta-glucuronidase reaction product export Losartan-E3174/ losartan-M6, periplasmatic
   Losartan-E3174/ losartan-M6 [cytosol] -> Losartan-E3174/ losartan-M6 [periplasm]

712. Losartan-E3174/ losartan-M6 diffusion extracellular to periplasm
   Losartan-E3174/ losartan-M6 [extracellular space] <-> Losartan-E3174/ losartan-M6 [periplasm]

713. Losartan-N1-glucuronide diffusion extracellular to periplasm
   Losartan-N1-glucuronide [extracellular space] <-> Losartan-N1-glucuronide [periplasm]

714. Glucuronate transport in via proton symport Losartan-N1-glucuronide, periplasmatic
   H+ [periplasm] + Losartan-N1-glucuronide [periplasm] -> H+ [cytosol] + Losartan-N1-glucuronide [cytosol]

715. Losartan-M4 (glucuronide derivative) diffusion extracellular to periplasm
   Losartan-M4 (glucuronide derivative) [extracellular space] <-> Losartan-M4 (glucuronide derivative) [periplasm]

716. Glucuronate transport in via proton symport Losartan-M4 (glucuronide derivative), periplasmatic
   H+ [periplasm] + Losartan-M4 (glucuronide derivative) [periplasm] -> H+ [cytosol] + Losartan-M4 (glucuronide derivative) [cytosol]

717. Losartan-N2-glucuronide / Losartan-M7 diffusion extracellular to periplasm
   Losartan-N2-glucuronide / Losartan-M7 [extracellular space] <-> Losartan-N2-glucuronide / Losartan-M7 [periplasm]

718. Glucuronate transport in via proton symport Losartan-N2-glucuronide / Losartan-M7, periplasmatic
   H+ [periplasm] + Losartan-N2-glucuronide / Losartan-M7 [periplasm] -> H+ [cytosol] + Losartan-N2-glucuronide / Losartan-M7 [cytosol]

719. beta-glucuronidase reaction product export Losartan, periplasmatic
   Losartan [cytosol] -> Losartan [periplasm]

720. Losartan diffusion extracellular to periplasm
   Losartan [extracellular space] <-> Losartan [periplasm]

721. Glycodeoxycholic Acid diffusion extracellular to periplasm
   Glycodeoxycholic Acid [extracellular space] <-> Glycodeoxycholic Acid [periplasm]

722. Maltohexaose diffusion extracellular to periplasm
   Maltohexaose [extracellular space] <-> Maltohexaose [periplasm]

723. maltohexaose transport via ABC system, periplasmatic
   ATP [cytosol] + H2O [cytosol] + Maltohexaose [periplasm] -> ADP [cytosol] + H+ [cytosol] + Maltohexaose [cytosol] + phosphate [cytosol]

724. maltotriose diffusion extracellular to periplasm
   maltotriose [extracellular space] <-> maltotriose [periplasm]

725. Maltotriose transport via ABC system, periplasmatic, EC 3.6.3
   ATP [cytosol] + H2O [cytosol] + maltotriose [periplasm] -> ADP [cytosol] + H+ [cytosol] + maltotriose [cytosol] + phosphate [cytosol]

726. Maltose diffusion extracellular to periplasm
   Maltose [extracellular space] <-> Maltose [periplasm]

727. maltose transport via ABC system, periplasmatic, EC 3.6.3.19
   ATP [cytosol] + H2O [cytosol] + Maltose [periplasm] -> ADP [cytosol] + H+ [cytosol] + Maltose [cytosol] + phosphate [cytosol]

728. maltose transport via PEP:Pyr PTS, periplasmatic
   Maltose [periplasm] + Phosphoenolpyruvate [cytosol] -> Maltose 6-phosphate [cytosol] + Pyruvate [cytosol]

729. (S)-malate(2-) diffusion extracellular to periplasm
   L-malate [extracellular space] <-> L-malate [periplasm]

730. Malate transport via proton symport (2 H), periplasmatic
   2 H+ [periplasm] + L-malate [periplasm] -> 2 H+ [cytosol] + L-malate [cytosol]

731. L-malate reversible transport via proton symport, periplasmatic
   H+ [periplasm] + L-malate [periplasm] <-> H+ [cytosol] + L-malate [cytosol]

732. D-Mannose 6-phosphate diffusion extracellular to periplasm
   D-Mannose 6-phosphate [extracellular space] <-> D-Mannose 6-phosphate [periplasm]

733. Mannose-6-phosphate transport via phosphate antiport, periplasmatic
   D-Mannose 6-phosphate [periplasm] + 2 phosphate [cytosol] -> D-Mannose 6-phosphate [cytosol] + 2 phosphate [periplasm]

734. mannotriose (beta-1,4) diffusion extracellular to periplasm
   mannotriose (beta-1,4) [extracellular space] <-> mannotriose (beta-1,4) [periplasm]

735. mannotriose transport via ABC transporter, periplasmatic
   ATP [cytosol] + H2O [cytosol] + mannotriose (beta-1,4) [periplasm] -> ADP [cytosol] + H+ [cytosol] + mannotriose (beta-1,4) [cytosol] + phosphate [cytosol]

736. D-Mannose diffusion extracellular to periplasm
   D-Mannose [extracellular space] <-> D-Mannose [periplasm]

737. mannose transport via ABC transporter, periplasmatic
   ATP [cytosol] + H2O [cytosol] + D-Mannose [periplasm] -> ADP [cytosol] + H+ [cytosol] + D-Mannose [cytosol] + phosphate [cytosol]

738. D-mannose transport via PEP:Pyr PTS, periplasmatic
   D-Mannose [periplasm] + Phosphoenolpyruvate [cytosol] -> D-Mannose 6-phosphate [cytosol] + Pyruvate [cytosol]

739. Midazolam-Glucuronide diffusion extracellular to periplasm
   Midazolam-Glucuronide [extracellular space] <-> Midazolam-Glucuronide [periplasm]

740. Glucuronate transport in via proton symport Midazolam-glucuronide, periplasmatic
   H+ [periplasm] + Midazolam-Glucuronide [periplasm] -> H+ [cytosol] + Midazolam-Glucuronide [cytosol]

741. Midazolam Glucuronide diffusion extracellular to periplasm
   Midazolam Glucuronide [extracellular space] <-> Midazolam Glucuronide [periplasm]

742. Glucuronate transport in via proton symport Midazolam Glucuronide, periplasmatic
   H+ [periplasm] + Midazolam Glucuronide [periplasm] -> H+ [cytosol] + Midazolam Glucuronide [cytosol]

743. beta-glucuronidase reaction product export Midazolam, periplasmatic
   Midazolam [cytosol] -> Midazolam [periplasm]

744. Midazolam diffusion extracellular to periplasm
   Midazolam [extracellular space] <-> Midazolam [periplasm]

745. Melibiose diffusion extracellular to periplasm
   Melibiose [extracellular space] <-> Melibiose [periplasm]

746. Melibiose transport in via symport, reversible, periplasmatic
   H+ [periplasm] + Melibiose [periplasm] <-> H+ [cytosol] + Melibiose [cytosol]

747. methanol diffusion extracellular to periplasm
   methanol [extracellular space] <-> methanol [periplasm]

748. Methanol Diffusion, periplasmatic
   methanol [periplasm] <-> methanol [cytosol]

749. L-methionyl-L-alanine diffusion extracellular to periplasm
   L-methionyl-L-alanine [extracellular space] <-> L-methionyl-L-alanine [periplasm]

750. L-methionyl-L-alanine transport via ABC system, periplasmatic
   ATP [cytosol] + H2O [cytosol] + L-methionyl-L-alanine [periplasm] -> ADP [cytosol] + H+ [cytosol] + L-methionyl-L-alanine [cytosol] + phosphate [cytosol]

751. L-methionine-R-sulfoxide diffusion extracellular to periplasm
   L-methionine-R-sulfoxide [extracellular space] <-> L-methionine-R-sulfoxide [periplasm]

752. L-methionine R-oxide transport via ABC system, periplasmatic
   ATP [cytosol] + H2O [cytosol] + L-methionine-R-sulfoxide [periplasm] -> ADP [cytosol] + H+ [cytosol] + L-methionine-R-sulfoxide [cytosol] + phosphate [cytosol]

753. L-Methionine Sulfoxide diffusion extracellular to periplasm
   L-Methionine Sulfoxide [extracellular space] <-> L-Methionine Sulfoxide [periplasm]

754. L-methionine S-oxide transport via ABC system, periplasmatic
   ATP [cytosol] + H2O [cytosol] + L-Methionine Sulfoxide [periplasm] -> ADP [cytosol] + H+ [cytosol] + L-Methionine Sulfoxide [cytosol] + phosphate [cytosol]

755. D-Methionine diffusion extracellular to periplasm
   D-Methionine [extracellular space] <-> D-Methionine [periplasm]

756. D-methionine transport via ABC system, periplasmatic
   ATP [cytosol] + H2O [cytosol] + D-Methionine [periplasm] -> ADP [cytosol] + H+ [cytosol] + D-Methionine [cytosol] + phosphate [cytosol]

757. L-methionine diffusion extracellular to periplasm
   L-methionine [extracellular space] <-> L-methionine [periplasm]

758. magnesium diffusion extracellular to periplasm
   magnesium [extracellular space] <-> magnesium [periplasm]

759. magnesium transport via ABC system, periplasmatic
   ATP [cytosol] + H2O [cytosol] + magnesium [periplasm] -> ADP [cytosol] + H+ [cytosol] + magnesium [cytosol] + phosphate [cytosol]

760. magnesium transport in/out via permease (no H+), periplasmatic
   magnesium [cytosol] <-> magnesium [periplasm]

761. Misonidazole Glucuronide diffusion extracellular to periplasm
   Misonidazole Glucuronide [extracellular space] <-> Misonidazole Glucuronide [periplasm]

762. Glucuronate transport in via proton symport Misonidazole Glucuronide, periplasmatic
   H+ [periplasm] + Misonidazole Glucuronide [periplasm] -> H+ [cytosol] + Misonidazole Glucuronide [cytosol]

763. beta-glucuronidase reaction product export Misonidazole, periplasmatic
   Misonidazole [cytosol] -> Misonidazole [periplasm]

764. Misonidazole diffusion extracellular to periplasm
   Misonidazole [extracellular space] <-> Misonidazole [periplasm]

765. Menaquinone Secretion/ Uptake (Menaquinone 8), periplasmatic
   Menaquinone 8 [cytosol] <-> Menaquinone 8 [periplasm]

766. Menaquinone 8 diffusion extracellular to periplasm
   Menaquinone 8 [extracellular space] <-> Menaquinone 8 [periplasm]

767. Mn2+ diffusion extracellular to periplasm
   Mn2+ [extracellular space] <-> Mn2+ [periplasm]

768. manganese transport in via proton symport, periplasmatic
   H+ [periplasm] + Mn2+ [periplasm] -> H+ [cytosol] + Mn2+ [cytosol]

769. D-Mannitol diffusion extracellular to periplasm
   D-Mannitol [extracellular space] <-> D-Mannitol [periplasm]

770. mannitol transport via PEP:Pyr PTS, periplasmatic
   D-Mannitol [periplasm] + Phosphoenolpyruvate [cytosol] -> D-Mannitol 1-phosphate [cytosol] + Pyruvate [cytosol]

771. 3-(n-Morpholino)Propanesulfonic Acid diffusion extracellular to periplasm
   3-(n-Morpholino)Propanesulfonic Acid [extracellular space] <-> 3-(n-Morpholino)Propanesulfonic Acid [periplasm]

772. MOPS transport via ABC system, periplasmatic
   ATP [cytosol] + H2O [cytosol] + 3-(n-Morpholino)Propanesulfonic Acid [periplasm] -> ADP [cytosol] + H+ [cytosol] + 3-(n-Morpholino)Propanesulfonic Acid [cytosol] + phosphate [cytosol]

773. Menaquinone 7 secretion, periplasmatic
   Menaquinone 7 [cytosol] -> Menaquinone 7 [periplasm]

774. Menaquinone 7 diffusion extracellular to periplasm
   Menaquinone 7 [extracellular space] <-> Menaquinone 7 [periplasm]

775. Morphine 3-Glucuronide diffusion extracellular to periplasm
   Morphine 3-Glucuronide [extracellular space] <-> Morphine 3-Glucuronide [periplasm]

776. Glucuronate transport in via proton symport Morphine 3-Glucuronide, periplasmatic
   H+ [periplasm] + Morphine 3-Glucuronide [periplasm] -> H+ [cytosol] + Morphine 3-Glucuronide [cytosol]

777. Morphine 6-Glucuronide diffusion extracellular to periplasm
   Morphine 6-Glucuronide [extracellular space] <-> Morphine 6-Glucuronide [periplasm]

778. Glucuronate transport in via proton symport Morphine 6-Glucuronide, periplasmatic
   H+ [periplasm] + Morphine 6-Glucuronide [periplasm] -> H+ [cytosol] + Morphine 6-Glucuronide [cytosol]

779. beta-glucuronidase reaction product export Morphine, periplasmatic
   Morphine [cytosol] -> Morphine [periplasm]

780. Morphine diffusion extracellular to periplasm
   Morphine [extracellular space] <-> Morphine [periplasm]

781. methanesulfonate diffusion extracellular to periplasm
   methanesulfonate [extracellular space] <-> methanesulfonate [periplasm]

782. methanesulfonate transport via ABC system (periplasm), periplasmatic
   ATP [cytosol] + H2O [cytosol] + methanesulfonate [periplasm] -> ADP [cytosol] + H+ [cytosol] + methanesulfonate [cytosol] + phosphate [cytosol]

783. Transport of Thf, Extracellular , periplasmatic
   5-Methyltetrahydrofolate [cytosol] -> 5-Methyltetrahydrofolate [periplasm]

784. Metronidazole Beta-D-Glucuronide diffusion extracellular to periplasm
   Metronidazole Beta-D-Glucuronide [extracellular space] <-> Metronidazole Beta-D-Glucuronide [periplasm]

785. Glucuronate transport in via proton symport Metronidazole Beta-D-Glucuronide, periplasmatic
   H+ [periplasm] + Metronidazole Beta-D-Glucuronide [periplasm] -> H+ [cytosol] + Metronidazole Beta-D-Glucuronide [cytosol]

786. beta-glucuronidase reaction product export Metronidazole, periplasmatic
   Metronidazole [cytosol] -> Metronidazole [periplasm]

787. Metronidazole diffusion extracellular to periplasm
   Metronidazole [extracellular space] <-> Metronidazole [periplasm]

788. Sodium diffusion extracellular to periplasm
   Sodium [extracellular space] <-> Sodium [periplasm]

789. Nicotinic acid transport by proton symport reversible, periplasmatic
   H+ [cytosol] + Nicotinate [cytosol] <-> H+ [periplasm] + Nicotinate [periplasm]

790. Nicotinate diffusion extracellular to periplasm
   Nicotinate [extracellular space] <-> Nicotinate [periplasm]

791. Sodium Proton Antiporter (H:Na Is 1:1), periplasmatic
   H+ [periplasm] + Sodium [cytosol] <-> H+ [cytosol] + Sodium [periplasm]

792. Nicotinamide transport by proton symport reversible, periplasmatic
   H+ [cytosol] + Nicotinamide [cytosol] <-> H+ [periplasm] + Nicotinamide [periplasm]

793. Nicotinamide diffusion extracellular to periplasm
   Nicotinamide [extracellular space] <-> Nicotinamide [periplasm]

794. Nitrosochloramphenicol diffusion extracellular to periplasm
   Nitrosochloramphenicol [extracellular space] <-> Nitrosochloramphenicol [periplasm]

795. Transport of Ammonium ion, periplasmatic
   Ammonium [periplasm] <-> Ammonium [cytosol]

796. Ammonium diffusion extracellular to periplasm
   Ammonium [extracellular space] <-> Ammonium [periplasm]

797. NMN diffusion extracellular to periplasm
   NMN [extracellular space] <-> NMN [periplasm]

798. NMN permease, periplasmatic
   NMN [periplasm] -> NMN [cytosol]

799. Nitrite diffusion extracellular to periplasm
   Nitrite [extracellular space] <-> Nitrite [periplasm]

800. nitrite transport in via proton symport, irreversible, periplasmatic
   H+ [periplasm] + Nitrite [periplasm] -> H+ [cytosol] + Nitrite [cytosol]

801. nitrate transport in via nitrite antiport, periplasmatic
   Nitrite [cytosol] + Nitrate [periplasm] -> Nitrite [periplasm] + Nitrate [cytosol]

802. Nitrate diffusion extracellular to periplasm
   Nitrate [extracellular space] <-> Nitrate [periplasm]

803. nitrate transport via ABC system, periplasmatic, EC 3.6.3.26
   ATP [cytosol] + H2O [cytosol] + Nitrate [periplasm] -> ADP [cytosol] + H+ [cytosol] + Nitrate [cytosol] + phosphate [cytosol]

804. nitrate transport in via proton symport, periplasmatic
   H+ [periplasm] + Nitrate [periplasm] -> H+ [cytosol] + Nitrate [cytosol]

805. Nisoldipine (M5) Glucuronide diffusion extracellular to periplasm
   Nisoldipine (M5) Glucuronide [extracellular space] <-> Nisoldipine (M5) Glucuronide [periplasm]

806. Glucuronate transport in via proton symport Nisoldipine (M5) Glucuronide, periplasmatic
   H+ [periplasm] + Nisoldipine (M5) Glucuronide [periplasm] -> H+ [cytosol] + Nisoldipine (M5) Glucuronide [cytosol]

807. beta-glucuronidase reaction product export Nisoldipine (M5), periplasmatic
   Nisoldipine (M5) [cytosol] -> Nisoldipine (M5) [periplasm]

808. Nisoldipine (M5) diffusion extracellular to periplasm
   Nisoldipine (M5) [extracellular space] <-> Nisoldipine (M5) [periplasm]

809. Norverapamil Glucuronide diffusion extracellular to periplasm
   Norverapamil Glucuronide [extracellular space] <-> Norverapamil Glucuronide [periplasm]

810. Glucuronate transport in via proton symport Norverapamil Glucuronide, periplasmatic
   H+ [periplasm] + Norverapamil Glucuronide [periplasm] -> H+ [cytosol] + Norverapamil Glucuronide [cytosol]

811. Norverapamil diffusion extracellular to periplasm
   Norverapamil [extracellular space] <-> Norverapamil [periplasm]

812. Nitrazepam, Benzalin, Neozepam diffusion extracellular to periplasm
   Nitrazepam, Benzalin, Neozepam [extracellular space] <-> Nitrazepam, Benzalin, Neozepam [periplasm]

813. N-Hydroxylated Phenacetin Glucuronide diffusion extracellular to periplasm
   N-Hydroxylated Phenacetin Glucuronide [extracellular space] <-> N-Hydroxylated Phenacetin Glucuronide [periplasm]

814. Glucuronate transport in via proton symport N-Hydroxylated Phenacetin Glucuronide, periplasmatic
   N-Hydroxylated Phenacetin Glucuronide [periplasm] + H+ [periplasm] -> N-Hydroxylated Phenacetin Glucuronide [cytosol] + H+ [cytosol]

815. beta-glucuronidase reaction product export N-Hydroxylated Phenacetin, periplasmatic
   N-Hydroxylated Phenacetin [cytosol] -> N-Hydroxylated Phenacetin [periplasm]

816. N-Hydroxylated Phenacetin diffusion extracellular to periplasm
   N-Hydroxylated Phenacetin [extracellular space] <-> N-Hydroxylated Phenacetin [periplasm]

817. O2 transport in via diffusion, periplasmatic
   O2 [periplasm] -> O2 [cytosol]

818. O2 diffusion extracellular to periplasm
   O2 [extracellular space] <-> O2 [periplasm]

819. octadecanoate (n-C18:0) diffusion extracellular to periplasm
   octadecanoate (n-C18:0) [extracellular space] <-> octadecanoate (n-C18:0) [periplasm]

820. Octadecanoate transport via proton symport, periplasmatic
   H+ [periplasm] + octadecanoate (n-C18:0) [periplasm] -> H+ [cytosol] + octadecanoate (n-C18:0) [cytosol]

821. O-Desmethylepigalantamine Glucuronide diffusion extracellular to periplasm
   O-Desmethylepigalantamine Glucuronide [extracellular space] <-> O-Desmethylepigalantamine Glucuronide [periplasm]

822. Glucuronate transport in via proton symport O-Desmethylepigalantamine Glucuronide, periplasmatic
   H+ [periplasm] + O-Desmethylepigalantamine Glucuronide [periplasm] -> H+ [cytosol] + O-Desmethylepigalantamine Glucuronide [cytosol]

823. beta-glucuronidase reaction product export O-Desmethylepigalantamine, periplasmatic
   O-Desmethylepigalantamine [cytosol] -> O-Desmethylepigalantamine [periplasm]

824. O-Desmethylepigalantamine diffusion extracellular to periplasm
   O-Desmethylepigalantamine [extracellular space] <-> O-Desmethylepigalantamine [periplasm]

825. O-Desmethylgalantamine Glucuronide diffusion extracellular to periplasm
   O-Desmethylgalantamine Glucuronide [extracellular space] <-> O-Desmethylgalantamine Glucuronide [periplasm]

826. Glucuronate transport in via proton symport O-Desmethylgalantamine Glucuronide, periplasmatic
   H+ [periplasm] + O-Desmethylgalantamine Glucuronide [periplasm] -> H+ [cytosol] + O-Desmethylgalantamine Glucuronide [cytosol]

827. beta-glucuronidase reaction product export O-Desmethylgalantamine, periplasmatic
   O-Desmethylgalantamine [cytosol] -> O-Desmethylgalantamine [periplasm]

828. O-Desmethylgalantamine diffusion extracellular to periplasm
   O-Desmethylgalantamine [extracellular space] <-> O-Desmethylgalantamine [periplasm]

829. Etravarine Monohydroxylated Glucuronide (M7) diffusion extracellular to periplasm
   Etravarine Monohydroxylated Glucuronide (M7) [extracellular space] <-> Etravarine Monohydroxylated Glucuronide (M7) [periplasm]

830. Glucuronate transport in via proton symport Etravarine Monohydroxylated Glucuronide (M7), periplasmatic
   H+ [periplasm] + Etravarine Monohydroxylated Glucuronide (M7) [periplasm] -> H+ [cytosol] + Etravarine Monohydroxylated Glucuronide (M7) [cytosol]

831. beta-glucuronidase reaction product export Etravarine Monohydroxylated (M1  M2  M3), periplasmatic
   Etravarine Monohydroxylated (M1, M2, M3) [cytosol] -> Etravarine Monohydroxylated (M1, M2, M3) [periplasm]

832. Etravarine Monohydroxylated (M1, M2, M3) diffusion extracellular to periplasm
   Etravarine Monohydroxylated (M1, M2, M3) [extracellular space] <-> Etravarine Monohydroxylated (M1, M2, M3) [periplasm]

833. Phenobarbital O-Glucuronide diffusion extracellular to periplasm
   Phenobarbital O-Glucuronide [extracellular space] <-> Phenobarbital O-Glucuronide [periplasm]

834. Glucuronate transport in via proton symport Phenobarbital O-Glucuronide, periplasmatic
   H+ [periplasm] + Phenobarbital O-Glucuronide [periplasm] -> H+ [cytosol] + Phenobarbital O-Glucuronide [cytosol]

835. beta-glucuronidase reaction product export P-Hydroxyphenobarbital, periplasmatic
   P-Hydroxyphenobarbital [cytosol] -> P-Hydroxyphenobarbital [periplasm]

836. P-Hydroxyphenobarbital diffusion extracellular to periplasm
   P-Hydroxyphenobarbital [extracellular space] <-> P-Hydroxyphenobarbital [periplasm]

837. Oxalate secretion by diffusion, periplasmatic
   oxalate(2-) [cytosol] -> oxalate(2-) [periplasm]

838. oxalate(2-) diffusion extracellular to periplasm
   oxalate(2-) [extracellular space] <-> oxalate(2-) [periplasm]

839. phenylacetate diffusion extracellular to periplasm
   phenylacetate [extracellular space] <-> phenylacetate [periplasm]

840. phenylacetate transport in via proton symporter, periplasmatic
   H+ [periplasm] + phenylacetate [periplasm] <-> H+ [cytosol] + phenylacetate [cytosol]

841. Lead diffusion extracellular to periplasm
   Lead [extracellular space] <-> Lead [periplasm]

842. Lead (Pb+2) ABC transporter, periplasmatic
   ATP [cytosol] + H2O [cytosol] + Lead [cytosol] -> ADP [cytosol] + H+ [cytosol] + Lead [periplasm] + phosphate [cytosol]

843. p-Cresol diffusion extracellular to periplasm
   p-Cresol [extracellular space] <-> p-Cresol [periplasm]

844. p-cresol transport via proton symport, periplasmatic
   H+ [periplasm] + p-Cresol [periplasm] <-> H+ [cytosol] + p-Cresol [cytosol]

845. Protoheme diffusion extracellular to periplasm
   Protoheme [extracellular space] <-> Protoheme [periplasm]

846. Heme transport via ABC system, periplasmatic
   ATP [cytosol] + H2O [cytosol] + Protoheme [periplasm] -> ADP [cytosol] + H+ [cytosol] + Protoheme [cytosol] + phosphate [cytosol]

847. L-phenylalanine diffusion extracellular to periplasm
   L-phenylalanine [extracellular space] <-> L-phenylalanine [periplasm]

848. L-phenylalanine transport via proton symport, periplasmatic
   H+ [periplasm] + L-phenylalanine [periplasm] -> H+ [cytosol] + L-phenylalanine [cytosol]

849. Transport of L-Phenylalanine  via Diffusion, periplasmatic
   L-phenylalanine [periplasm] <-> L-phenylalanine [cytosol]

850. 3-(3-Hydroxyphenyl)Propionate Glucuronide diffusion extracellular to periplasm
   3-(3-Hydroxyphenyl)Propionate Glucuronide [extracellular space] <-> 3-(3-Hydroxyphenyl)Propionate Glucuronide [periplasm]

851. Glucuronate transport in via proton symport 3-(3-Hydroxyphenyl)Propionate Glucuronide, periplasmatic
   H+ [periplasm] + 3-(3-Hydroxyphenyl)Propionate Glucuronide [periplasm] -> H+ [cytosol] + 3-(3-Hydroxyphenyl)Propionate Glucuronide [cytosol]

852. beta-glucuronidase reaction product export 3-(3-hydroxyphenyl)propionate, periplasmatic
   p-hydroxyphenylpropionic acid [cytosol] -> p-hydroxyphenylpropionic acid [periplasm]

853. p-hydroxyphenylpropionic acid diffusion extracellular to periplasm
   p-hydroxyphenylpropionic acid [extracellular space] <-> p-hydroxyphenylpropionic acid [periplasm]

854. Phenacetin Glucuronide diffusion extracellular to periplasm
   Phenacetin Glucuronide [extracellular space] <-> Phenacetin Glucuronide [periplasm]

855. Glucuronate transport in via proton symport Phenacetin Glucuronide, periplasmatic
   H+ [periplasm] + Phenacetin Glucuronide [periplasm] -> H+ [cytosol] + Phenacetin Glucuronide [cytosol]

856. Pimelate diffusion extracellular to periplasm
   Pimelate [extracellular space] <-> Pimelate [periplasm]

857. pimelate transport via diffusion, reversible, periplasmatic
   Pimelate [periplasm] <-> Pimelate [cytosol]

858. phosphate transport via ABC system, periplasmatic
   ATP [cytosol] + H2O [cytosol] + phosphate [periplasm] -> ADP [cytosol] + H+ [cytosol] + 2 phosphate [cytosol]

859. Transport of Orthophosphate, periplasmatic
   H+ [periplasm] + phosphate [periplasm] <-> H+ [cytosol] + phosphate [cytosol]

860. hydrogenphosphate diffusion extracellular to periplasm
   phosphate [extracellular space] <-> phosphate [periplasm]

861. (R)-Pantothenate diffusion extracellular to periplasm
   (R)-Pantothenate [extracellular space] <-> (R)-Pantothenate [periplasm]

862. Pantothenate sodium symporter, periplasmatic
   Sodium [periplasm] + (R)-Pantothenate [periplasm] -> Sodium [cytosol] + (R)-Pantothenate [cytosol]

863. Propionate transport via proton symport reversible, periplasmatic
   H+ [cytosol] + Propionate [cytosol] <-> H+ [periplasm] + Propionate [periplasm]

864. propionate diffusion extracellular to periplasm
   Propionate [extracellular space] <-> Propionate [periplasm]

865. Diphosphate exporter, periplasmatic
   Diphosphate [cytosol] -> Diphosphate [periplasm]

866. Diphosphate diffusion extracellular to periplasm
   Diphosphate [extracellular space] <-> Diphosphate [periplasm]

867. Phenylpropanoate diffusion extracellular to periplasm
   Phenylpropanoate [extracellular space] <-> Phenylpropanoate [periplasm]

868. 3-phenylpropionate transport via proton symport, reversible, periplasmatic
   H+ [periplasm] + Phenylpropanoate [periplasm] <-> H+ [cytosol] + Phenylpropanoate [cytosol]

869. Probenecid Acyl Beta-D-Glucuronide diffusion extracellular to periplasm
   Probenecid Acyl Beta-D-Glucuronide [extracellular space] <-> Probenecid Acyl Beta-D-Glucuronide [periplasm]

870. Glucuronate transport in via proton symport Probenecid Acyl Beta-D-Glucuronide, periplasmatic
   H+ [periplasm] + Probenecid Acyl Beta-D-Glucuronide [periplasm] -> H+ [cytosol] + Probenecid Acyl Beta-D-Glucuronide [cytosol]

871. beta-glucuronidase reaction product export Probenecid, periplasmatic
   Probenecid [cytosol] -> Probenecid [periplasm]

872. Probenecid diffusion extracellular to periplasm
   Probenecid [extracellular space] <-> Probenecid [periplasm]

873. Prontosil Glucuronide diffusion extracellular to periplasm
   Prontosil Glucuronide [extracellular space] <-> Prontosil Glucuronide [periplasm]

874. Glucuronate transport in via proton symport Prontosil Glucuronide, periplasmatic
   H+ [periplasm] + Prontosil Glucuronide [periplasm] -> H+ [cytosol] + Prontosil Glucuronide [cytosol]

875. beta-glucuronidase reaction product export Prontosil, periplasmatic
   Prontosil [cytosol] -> Prontosil [periplasm]

876. Prontosil diffusion extracellular to periplasm
   Prontosil [extracellular space] <-> Prontosil [periplasm]

877. Propranolol Glucuronide diffusion extracellular to periplasm
   Propranolol Glucuronide [extracellular space] <-> Propranolol Glucuronide [periplasm]

878. Glucuronate transport in via proton symport Propranolol Glucuronide, periplasmatic
   H+ [periplasm] + Propranolol Glucuronide [periplasm] -> H+ [cytosol] + Propranolol Glucuronide [cytosol]

879. beta-glucuronidase reaction product export Propranolol, periplasmatic
   Propranolol [cytosol] -> Propranolol [periplasm]

880. Propranolol diffusion extracellular to periplasm
   Propranolol [extracellular space] <-> Propranolol [periplasm]

881. L-proline diffusion extracellular to periplasm
   L-proline [extracellular space] <-> L-proline [periplasm]

882. Transport of Proline via Pat4, periplasmatic
   L-proline [periplasm] <-> L-proline [cytosol]

883. L-proline transport via ABC system, periplasmatic
   ATP [cytosol] + H2O [cytosol] + L-proline [periplasm] -> ADP [cytosol] + H+ [cytosol] + phosphate [cytosol] + L-proline [cytosol]

884. L proline transport in via proton symport, periplasmatic
   H+ [periplasm] + L-proline [periplasm] -> H+ [cytosol] + L-proline [cytosol]

885. Na+/Proline-L Symporter, periplasmatic
   Sodium [periplasm] + L-proline [periplasm] -> Sodium [cytosol] + L-proline [cytosol]

886. Paroxetine Mii Glucuronide diffusion extracellular to periplasm
   Paroxetine Mii Glucuronide [extracellular space] <-> Paroxetine Mii Glucuronide [periplasm]

887. Glucuronate transport in via proton symport Paroxetine Mii Glucuronide, periplasmatic
   H+ [periplasm] + Paroxetine Mii Glucuronide [periplasm] -> H+ [cytosol] + Paroxetine Mii Glucuronide [cytosol]

888. beta-glucuronidase reaction product export Paroxetine Mii, periplasmatic
   Paroxetine Mii [cytosol] -> Paroxetine Mii [periplasm]

889. Paroxetine Mii diffusion extracellular to periplasm
   Paroxetine Mii [extracellular space] <-> Paroxetine Mii [periplasm]

890. Paroxetine Mi Glucuronide diffusion extracellular to periplasm
   Paroxetine Mi Glucuronide [extracellular space] <-> Paroxetine Mi Glucuronide [periplasm]

891. Glucuronate transport in via proton symport Paroxetine Mi Glucuronide, periplasmatic
   H+ [periplasm] + Paroxetine Mi Glucuronide [periplasm] -> H+ [cytosol] + Paroxetine Mi Glucuronide [cytosol]

892. beta-glucuronidase reaction product export Paroxetine Mi, periplasmatic
   Paroxetine Mi [cytosol] -> Paroxetine Mi [periplasm]

893. Paroxetine Mi diffusion extracellular to periplasm
   Paroxetine Mi [extracellular space] <-> Paroxetine Mi [periplasm]

894. pitavastatin-glucuronide diffusion extracellular to periplasm
   pitavastatin-glucuronide [extracellular space] <-> pitavastatin-glucuronide [periplasm]

895. Glucuronate transport in via proton symport pitavastatin-glucuronide, periplasmatic
   H+ [periplasm] + pitavastatin-glucuronide [periplasm] -> H+ [cytosol] + pitavastatin-glucuronide [cytosol]

896. beta-glucuronidase reaction product export pitavastatin, periplasmatic
   pitavastatin [cytosol] -> pitavastatin [periplasm]

897. pitavastatin diffusion extracellular to periplasm
   pitavastatin [extracellular space] <-> pitavastatin [periplasm]

898. pravastatin glucuronide diffusion extracellular to periplasm
   pravastatin glucuronide [extracellular space] <-> pravastatin glucuronide [periplasm]

899. Glucuronate transport in via proton symport pravastatin glucuronide, periplasmatic
   H+ [periplasm] + pravastatin glucuronide [periplasm] -> H+ [cytosol] + pravastatin glucuronide [cytosol]

900. beta-glucuronidase reaction product export pravastatin, periplasmatic
   pravastatin [cytosol] -> pravastatin [periplasm]

901. pravastatin diffusion extracellular to periplasm
   pravastatin [extracellular space] <-> pravastatin [periplasm]

902. Pyridoxamine diffusion extracellular to periplasm
   Pyridoxamine [extracellular space] <-> Pyridoxamine [periplasm]

903. Pyridoxamine transport via ECF transporter, periplasmatic
   ATP [cytosol] + H2O [cytosol] + Pyridoxamine [periplasm] -> ADP [cytosol] + H+ [cytosol] + phosphate [cytosol] + Pyridoxamine [cytosol]

904. Pyridoxine diffusion extracellular to periplasm
   Pyridoxine [extracellular space] <-> Pyridoxine [periplasm]

905. Pyridoxine transport via ECF transporter, periplasmatic
   ATP [cytosol] + H2O [cytosol] + Pyridoxine [periplasm] -> ADP [cytosol] + H+ [cytosol] + phosphate [cytosol] + Pyridoxine [cytosol]

906. Pyridoxal diffusion extracellular to periplasm
   Pyridoxal [extracellular space] <-> Pyridoxal [periplasm]

907. Pyridoxal transport via ECF transporter, periplasmatic
   ATP [cytosol] + H2O [cytosol] + Pyridoxal [periplasm] -> ADP [cytosol] + H+ [cytosol] + phosphate [cytosol] + Pyridoxal [cytosol]

908. Lactam N-Glucuronide Of R406 diffusion extracellular to periplasm
   Lactam N-Glucuronide Of R406 [extracellular space] <-> Lactam N-Glucuronide Of R406 [periplasm]

909. Glucuronate transport in via proton symport Lactam N-Glucuronide Of R406, periplasmatic
   H+ [periplasm] + Lactam N-Glucuronide Of R406 [periplasm] -> H+ [cytosol] + Lactam N-Glucuronide Of R406 [cytosol]

910. beta-glucuronidase reaction product export R406, periplasmatic
   R406 [cytosol] -> R406 [periplasm]

911. R406 diffusion extracellular to periplasm
   R406 [extracellular space] <-> R406 [periplasm]

912. Glucuronide R529 diffusion extracellular to periplasm
   Glucuronide R529 [extracellular space] <-> Glucuronide R529 [periplasm]

913. Glucuronate transport in via proton symport Glucuronide R529, periplasmatic
   H+ [periplasm] + Glucuronide R529 [periplasm] -> H+ [cytosol] + Glucuronide R529 [cytosol]

914. beta-glucuronidase reaction product export R529, periplasmatic
   R529 [cytosol] -> R529 [periplasm]

915. R529 diffusion extracellular to periplasm
   R529 [extracellular space] <-> R529 [periplasm]

916. R788 (Fostamatinib) diffusion extracellular to periplasm
   R788 (Fostamatinib) [extracellular space] <-> R788 (Fostamatinib) [periplasm]

917. regorafenib-N-?î?Ö-glucuronide diffusion extracellular to periplasm
   regorafenib-N-ß-glucuronide [extracellular space] <-> regorafenib-N-ß-glucuronide [periplasm]

918. Glucuronate transport in via proton symport regorafenib-glucuronide, periplasmatic
   H+ [periplasm] + regorafenib-N-ß-glucuronide [periplasm] -> H+ [cytosol] + regorafenib-N-ß-glucuronide [cytosol]

919. beta-glucuronidase reaction product export regorafenib, periplasmatic
   Regorafenib [cytosol] -> Regorafenib [periplasm]

920. Regorafenib diffusion extracellular to periplasm
   Regorafenib [extracellular space] <-> Regorafenib [periplasm]

921. Repaglinide Acyl-Beta-D-Glucuronide diffusion extracellular to periplasm
   Repaglinide Acyl-Beta-D-Glucuronide [extracellular space] <-> Repaglinide Acyl-Beta-D-Glucuronide [periplasm]

922. Glucuronate transport in via proton symport Repaglinide Acyl-Beta-D-Glucuronide, periplasmatic
   H+ [periplasm] + Repaglinide Acyl-Beta-D-Glucuronide [periplasm] -> H+ [cytosol] + Repaglinide Acyl-Beta-D-Glucuronide [cytosol]

923. beta-glucuronidase reaction product export Repaglinide, periplasmatic
   Repaglinide [cytosol] -> Repaglinide [periplasm]

924. Repaglinide diffusion extracellular to periplasm
   Repaglinide [extracellular space] <-> Repaglinide [periplasm]

925. Riboflavin diffusion extracellular to periplasm
   Riboflavin [extracellular space] <-> Riboflavin [periplasm]

926. riboflavin transport in via proton symport reversible, periplasmatic
   H+ [periplasm] + Riboflavin [periplasm] <-> H+ [cytosol] + Riboflavin [cytosol]

927. D-ribose diffusion extracellular to periplasm
   D-ribose [extracellular space] <-> D-ribose [periplasm]

928. D-ribose transport via ABC system, periplasmatic, EC 3.6.3.17
   ATP [cytosol] + H2O [cytosol] + D-ribose [periplasm] -> ADP [cytosol] + H+ [cytosol] + phosphate [cytosol] + D-ribose [cytosol]

929. D-ribose transport out via ABC system, periplasmatic
   ATP [cytosol] + H2O [cytosol] + D-ribose [cytosol] -> ADP [cytosol] + H+ [cytosol] + phosphate [cytosol] + D-ribose [periplasm]

930. SKF 104557 Carbamyl Glucuronide diffusion extracellular to periplasm
   SKF 104557 Carbamyl Glucuronide [extracellular space] <-> SKF 104557 Carbamyl Glucuronide [periplasm]

931. Glucuronate transport in via proton symport SKF 104557 Carbamyl Glucuronide, periplasmatic
   H+ [periplasm] + SKF 104557 Carbamyl Glucuronide [periplasm] -> H+ [cytosol] + SKF 104557 Carbamyl Glucuronide [cytosol]

932. beta-glucuronidase reaction product export SKF 104557  (N-Despropyl Ropinirole), periplasmatic
   SKF 104557 (N-Despropyl Ropinirole) [cytosol] -> SKF 104557 (N-Despropyl Ropinirole) [periplasm]

Subsystem: Transport, periplasmatic